One subsystem of AGORA2 Lactobacillus gasseri 224 1, a genome-scale metabolic model of Lactobacillus gasseri 224 1, version 2.01: 18 reactions and 2 genes.
Reactions are grouped by the subsystem they have in other AGORA2 strains.

1. Chorismate pyruvate lyase, EC 4.1.3.40
   chorismate -> 4-hydroxybenzoate + Pyruvate  (cytoplasm)

2. Hydroxybenzoate octaprenyltransferase, EC 2.5.1.39
   4-hydroxybenzoate + all-trans-Octaprenyl diphosphate -> 3-Octaprenyl-4-hydroxybenzoate + Diphosphate  (cytoplasm)

3. Octaprenyl-hydroxybenzoate decarboxylase, EC 4.1.1.-
   3-Octaprenyl-4-hydroxybenzoate + H+ -> 2-Octaprenylphenol + CO2  (cytoplasm)

4. 2-Octaprenylphenol hydroxylase (anaerobic)
   2-Octaprenylphenol + 2 ATP + 3 H2O + NAD+ -> 2-Octaprenyl-6-hydroxyphenol + 2 ADP + 3 H+ + NADH + 2 phosphate  (cytoplasm)

5. 2-octaprenyl-6-hydroxyphenol methylase, EC 2.1.1.222, 2.1.1.64
   2-Octaprenyl-6-hydroxyphenol + S-Adenosyl-L-methionine -> 2-Octaprenyl-6-methoxyphenol + S-Adenosyl-L-homocysteine + H+  (cytoplasm)

6. 2-octaprenyl-6-methoxyphenol hydroxylase (anaerobic), EC 1.14.13.-
   2-Octaprenyl-6-methoxyphenol + 2 ATP + 3 H2O + NAD+ -> 2-Octaprenyl-6-methoxy-1,4-benzoquinol + 2 ADP + 3 H+ + NADH + 2 phosphate  (cytoplasm)

7. 2-Octaprenyl-6-methoxy-benzoquinol methylase, EC 2.1.1.201
   2-Octaprenyl-6-methoxy-1,4-benzoquinol + S-Adenosyl-L-methionine -> 2-Octaprenyl-3-methyl-6-methoxy- 1,4-benzoquinol + S-Adenosyl-L-homocysteine + H+  (cytoplasm)

8. 2-Octaprenyl-3-methyl-6-methoxy-1,4-benzoquinol hydroxylase (anaerobic), EC 1.14.13.-
   2-Octaprenyl-3-methyl-6-methoxy- 1,4-benzoquinol + 2 ATP + 3 H2O + NAD+ -> 2-Octaprenyl-3-methyl-5-hydroxy-6-methoxy-1,4-benzoquinol + 2 ADP + 3 H+ + NADH + 2 phosphate  (cytoplasm)

9. 3-Dimethylubiquinonol 3-methyltransferase, EC 2.1.1.64
   2-Octaprenyl-3-methyl-5-hydroxy-6-methoxy-1,4-benzoquinol + S-Adenosyl-L-methionine -> S-Adenosyl-L-homocysteine + H+ + Ubiquinol-8  (cytoplasm)

10. S-adenosylmethione:2-demthylmenaquinone methyltransferase (menaquinone 7), reversed, EC 2.1.1.163
   S-Adenosyl-L-homocysteine + H+ + Menaquinone 7 -> 2-Demethylmenaquinone 7 + S-Adenosyl-L-methionine  (cytoplasm)

11. 1,4-dihydroxy-2-naphthoate polyprenyltransferase, EC 2.5.1.74
   2-Demethylmenaquinone 7 + CO2 + NADH + Diphosphate -> 1,4-Dihydroxy-2-naphthoate + all-trans-Heptaprenyl diphosphate + NAD+  (cytoplasm)

12. 1,4-dihydroxy-2-naphthoate octaprenyltransferase
   1,4-Dihydroxy-2-naphthoate + all-trans-Octaprenyl diphosphate -> 2-Demethylmenaquinone 8 + CO2 + H+ + Diphosphate  (cytoplasm)
   Genes: 679196.3.44.peg

13. S-adenosylmethione:2-demthylmenaquinone methyltransferase (menaquinone 8)
   2-Demethylmenaquinone 8 + S-Adenosyl-L-methionine <-> S-Adenosyl-L-homocysteine + H+ + Menaquinone 8  (cytoplasm)
   Genes: 679196.3.1681.peg

14. 2 succinyl 6 hydroxy 2 4 cyclohexadiene 1 carboxylate synthase, EC 4.2.99.20, 2.2.1.9
   2-Oxoglutarate + H+ + Isochorismate <-> 2-Succinyl-6-hydroxy-2,4-cyclohexadiene-1-carboxylate + CO2 + Pyruvate  (cytoplasm)

15. O-succinylbenzoate-CoA synthase, EC 4.2.1.-
   2-Succinyl-6-hydroxy-2,4-cyclohexadiene-1-carboxylate -> H2O + o-Succinylbenzoate  (cytoplasm)

16. o-succinylbenzoate-CoA ligase, EC 6.2.1.26
   ATP + CoA + o-Succinylbenzoate -> AMP + Diphosphate + O-Succinylbenzoyl-CoA  (cytoplasm)

17. naphthoate synthase, EC 4.1.3.36
   O-Succinylbenzoyl-CoA -> CoA + 1,4-Dihydroxy-2-naphthoate  (cytoplasm)

18. isochorismate synthase, EC 5.4.99.6
   chorismate <-> Isochorismate  (cytoplasm)

Subsystem: Ubiquinone and other terpenoid-quinone biosynthesis